Pathway: Carbon metabolism - Blastococcus brunescens
KEGG pathway bbrg01200
Organism: Blastococcus brunescens (Prokaryotes > Bacteria > Actinomycetota > Blastococcus)
Genes are placed on KEGG's reference pathway by orthology. The organism may not use every step.
Class: Pathway map

## Serine biosynthesis, glycerate-3P => serine (module M00020, complete in this genome)
(1) 3-Phospho-D-glycerate => 3-Phosphonooxypyruvate. 3-Phospho-D-glycerate + NAD+ <=> 3-Phosphonooxypyruvate + NADH + H+ (R01513, EC 1.1.1.95). Catalysed by D-3-phosphoglycerate dehydrogenase / 2-oxoglutarate reductase: U6N30_07315, serA (U6N30_16815), U6N30_22075.
(2) 3-Phosphonooxypyruvate => O-Phospho-L-serine. O-Phospho-L-serine + 2-Oxoglutarate <=> 3-Phosphonooxypyruvate + L-Glutamate (R04173, EC 2.6.1.52). Catalysed by phosphoserine aminotransferase: serC (U6N30_02300).
(3) O-Phospho-L-serine => L-Serine. O-Phospho-L-serine + H2O <=> L-Serine + Orthophosphate (R00582, EC 3.1.3.3). Catalysed by phosphoserine phosphatase: U6N30_01340.

## Citrate cycle, first carbon oxidation, oxaloacetate => 2-oxoglutarate (module M00010, complete in this genome)
(1) Oxaloacetate + Acetyl-CoA <=> Citrate. Citrate + CoA <=> Acetyl-CoA + H2O + Oxaloacetate (R00351, EC 2.3.3.1). Catalysed by citrate synthase: U6N30_02310, U6N30_03410.
(2) Citrate => Isocitrate. Citrate <=> cis-Aconitate + H2O (R01325, EC 4.2.1.3). Catalysed by aconitate hydratase A / 2-methylisocitrate dehydratase: U6N30_17330. Then: Isocitrate <=> cis-Aconitate + H2O (R01900, EC 4.2.1.3). Catalysed by aconitate hydratase A / 2-methylisocitrate dehydratase: U6N30_17330. Alternatively: Citrate <=> Isocitrate (R01324, EC 4.2.1.3). Catalysed by aconitate hydratase A / 2-methylisocitrate dehydratase: U6N30_17330.
(3) Isocitrate => 2-Oxoglutarate. Isocitrate + NADP+ <=> Oxalosuccinate + NADPH + H+ (R01899, EC 1.1.1.42). Catalysed by isocitrate dehydrogenase: U6N30_24585. Then: Oxalosuccinate <=> 2-Oxoglutarate + CO2 (R00268, EC 1.1.1.42). Catalysed by isocitrate dehydrogenase: U6N30_24585. Alternatively: Isocitrate + NADP+ <=> 2-Oxoglutarate + CO2 + NADPH + H+ (R00267, EC 1.1.1.42). Catalysed by isocitrate dehydrogenase: U6N30_24585.

## Pentose phosphate pathway (Pentose phosphate cycle) (module M00004, partly present)
(1) beta-D-Glucose 6-phosphate => D-Glucono-1,5-lactone 6-phosphate. beta-D-Glucose 6-phosphate + NADP+ <=> D-Glucono-1,5-lactone 6-phosphate + NADPH + H+ (R02736, EC 1.1.1.363, 1.1.1.49). Catalysed by glucose-6-phosphate 1-dehydrogenase: U6N30_29135. Alternatively: beta-D-Glucose 6-phosphate + NAD+ <=> D-Glucono-1,5-lactone 6-phosphate + NADH + H+ (R10907, EC 1.1.1.363). Catalysed by glucose-6-phosphate 1-dehydrogenase: U6N30_29135.
(2) D-Glucono-1,5-lactone 6-phosphate => 6-Phospho-D-gluconate. Reaction R02035. No gene is listed for this step.
(3) 6-Phospho-D-gluconate => D-Ribulose 5-phosphate. 6-Phospho-D-gluconate + NADP+ <=> D-Ribulose 5-phosphate + CO2 + NADPH + H+ (R01528, EC 1.1.1.44). Catalysed by 6-phosphogluconate dehydrogenase: gnd (U6N30_29965). Alternatively: 6-Phospho-D-gluconate + NAD+ <=> D-Ribulose 5-phosphate + CO2 + NADH + H+ (R10221, EC 1.1.1.343). Catalysed by 6-phosphogluconate dehydrogenase: gnd.
(4) D-Ribulose 5-phosphate <=> D-Xylulose 5-phosphate (R01529, EC 5.1.3.1). Catalysed by ribulose-phosphate 3-epimerase: rpe (U6N30_12625).
(5) From the product of step 3: D-Ribulose 5-phosphate <=> D-Ribose 5-phosphate. Reaction R01056. No gene is listed for this step.
(6) D-Ribose 5-phosphate + D-Xylulose 5-phosphate <=> Sedoheptulose 7-phosphate + D-Glyceraldehyde 3-phosphate. Sedoheptulose 7-phosphate + D-Glyceraldehyde 3-phosphate <=> D-Ribose 5-phosphate + D-Xylulose 5-phosphate (R01641, EC 2.2.1.1). Catalysed by transketolase: U6N30_07435, U6N30_07440, U6N30_07445, U6N30_17495.
(7) Sedoheptulose 7-phosphate + D-Glyceraldehyde 3-phosphate <=> D-Erythrose 4-phosphate + D-Fructose 6-phosphate (R08575, EC 2.2.1.2). Catalysed by transaldolase: tal (U6N30_17505).
(8) D-Erythrose 4-phosphate + D-Xylulose 5-phosphate <=> D-Fructose 6-phosphate + D-Glyceraldehyde 3-phosphate. D-Fructose 6-phosphate + D-Glyceraldehyde 3-phosphate <=> D-Erythrose 4-phosphate + D-Xylulose 5-phosphate (R01067, EC 2.2.1.1). Catalysed by transketolase: U6N30_07435, U6N30_07440, U6N30_07445, U6N30_17495.
(9) D-Fructose 6-phosphate <=> alpha-D-Glucose 6-phosphate. alpha-D-Glucose 6-phosphate <=> D-Fructose 6-phosphate (R13199, EC 5.3.1.9). Catalysed by glucose-6-phosphate isomerase: U6N30_17510.
(10) alpha-D-Glucose 6-phosphate <=> beta-D-Glucose 6-phosphate (R02739, EC 5.3.1.9). Catalysed by glucose-6-phosphate isomerase: U6N30_17510.

## Glycolysis (Embden-Meyerhof pathway), glucose => pyruvate (module M00001, partly present)
(1) alpha-D-Glucose => alpha-D-Glucose 6-phosphate. Polyphosphate + alpha-D-Glucose <=> Polyphosphate + alpha-D-Glucose 6-phosphate (R02189, EC 2.7.1.63). Catalysed by polyphosphate glucokinase: U6N30_18240.
(2) alpha-D-Glucose 6-phosphate <=> D-Fructose 6-phosphate. Reaction R13199 (U6N30_17510), as in step 9 of module M00004.
(3) D-Fructose 6-phosphate => D-Fructose 1,6-bisphosphate. ATP + D-Fructose 6-phosphate <=> ADP + D-Fructose 1,6-bisphosphate (R00756, EC 2.7.1.11). Catalysed by ATP-dependent phosphofructokinase / diphosphate-dependent phosphofructokinase: U6N30_30300.
(4) D-Fructose 1,6-bisphosphate <=> Glycerone phosphate + D-Glyceraldehyde 3-phosphate (R01068, EC 4.1.2.13). Catalysed by fructose-bisphosphate aldolase, class II: fbaA (U6N30_26870).
(5) Glycerone phosphate <=> D-Glyceraldehyde 3-phosphate. D-Glyceraldehyde 3-phosphate <=> Glycerone phosphate (R01015, EC 5.3.1.1). Catalysed by triosephosphate isomerase (TIM): U6N30_17570, U6N30_17575.
(6) D-Glyceraldehyde 3-phosphate <=> 3-Phospho-D-glyceroyl phosphate. D-Glyceraldehyde 3-phosphate + Orthophosphate + NAD+ <=> 3-Phospho-D-glyceroyl phosphate + NADH + H+ (R01061, EC 1.2.1.12). Catalysed by glyceraldehyde 3-phosphate dehydrogenase (phosphorylating): gap (U6N30_17585).
(7) 3-Phospho-D-glyceroyl phosphate <=> 3-Phospho-D-glycerate. Reaction R01512. No gene is listed for this step.
(8) 3-Phospho-D-glycerate <=> 2-Phospho-D-glycerate. 2-Phospho-D-glycerate <=> 3-Phospho-D-glycerate (R01518, EC 5.4.2.11). Catalysed by 2,3-bisphosphoglycerate-dependent phosphoglycerate mutase: U6N30_25960.
(9) 2-Phospho-D-glycerate <=> Phosphoenolpyruvate. 2-Phospho-D-glycerate <=> Phosphoenolpyruvate + H2O (R00658, EC 4.2.1.11). Catalysed by enolase 1/2/3: eno (U6N30_02860).
(10) Phosphoenolpyruvate => Pyruvate. Reaction R00200. No gene is listed for this step.

## Citrate cycle (TCA cycle, Krebs cycle) (module M00009, partly present)
(1) Acetyl-CoA + Oxaloacetate <=> Citrate. Reaction R00351 (U6N30_02310, U6N30_03410), as in step 1 of module M00010.
(2) Citrate => Isocitrate. Reaction R01325 (U6N30_17330), as in step 2 of module M00010. Then: Reaction R01900 (U6N30_17330), as in step 2 of module M00010. Alternatively: Reaction R01324 (U6N30_17330), as in step 2 of module M00010.
(3) Isocitrate => 2-Oxoglutarate. Reaction R01899 (U6N30_24585), as in step 3 of module M00010. Then: Reaction R00268 (U6N30_24585), as in step 3 of module M00010. Alternatively: Reaction R00267 (U6N30_24585), as in step 3 of module M00010.
(4) 2-Oxoglutarate + Enzyme N6-(lipoyl)lysine => [Dihydrolipoyllysine-residue succinyltransferase] S-succinyldihydrolipoyllysine. Reaction R00621 then R03316 or R01700. No gene is listed for this step.
(5) [Dihydrolipoyllysine-residue succinyltransferase] S-succinyldihydrolipoyllysine => Succinyl-CoA + Enzyme N6-(dihydrolipoyl)lysine. Reaction R02570. No gene is listed for this step.
(6) Enzyme N6-(dihydrolipoyl)lysine => Enzyme N6-(lipoyl)lysine. Enzyme N6-(dihydrolipoyl)lysine + NAD+ <=> Enzyme N6-(lipoyl)lysine + NADH + H+ (R07618, EC 1.8.1.4). Catalysed by dihydrolipoyl dehydrogenase: lpdA (U6N30_10665).
Alternative to steps 4-5: 2-Oxoglutarate <=> Succinyl-CoA. 2 Reduced ferredoxin + Succinyl-CoA + CO2 + 2 H+ <=> 2 Oxidized ferredoxin + 2-Oxoglutarate + CoA (R01197, EC 1.2.7.11, 1.2.7.3). Catalysed by 2-oxoglutarate/2-oxoacid ferredoxin oxidoreductase subunit alpha: U6N30_25485; 2-oxoglutarate/2-oxoacid ferredoxin oxidoreductase subunit beta: U6N30_25495.
(7) Succinyl-CoA <=> Succinate. ATP + Succinate + CoA <=> ADP + Orthophosphate + Succinyl-CoA (R00405, EC 6.2.1.5). Catalysed by succinyl-CoA synthetase alpha subunit: sucD (U6N30_24635); succinyl-CoA synthetase beta subunit: U6N30_24645.
(8) Succinate <=> Fumarate. Quinone + Succinate <=> Hydroquinone + Fumarate (R02164, EC 1.3.5.1). Catalysed by succinate dehydrogenase iron-sulfur subunit: U6N30_03800; succinate dehydrogenase cytochrome b subunit: U6N30_03900.
(9) Fumarate <=> (S)-Malate. (S)-Malate <=> Fumarate + H2O (R01082, EC 4.2.1.2). Catalysed by fumarate hydratase, class II: U6N30_03465.
(10) (S)-Malate <=> Oxaloacetate. (S)-Malate + NAD+ <=> Oxaloacetate + NADH + H+ (R00342, EC 1.1.1.37). Catalysed by malate dehydrogenase: mdh (U6N30_24590).

## Reductive citrate cycle (Arnon-Buchanan cycle) (module M00173, partly present)
(1) Acetyl-CoA <=> Pyruvate. 2 Reduced ferredoxin + Acetyl-CoA + CO2 + 2 H+ <=> 2 Oxidized ferredoxin + Pyruvate + CoA (R01196, EC 1.2.7.11). Catalysed by 2-oxoglutarate/2-oxoacid ferredoxin oxidoreductase subunit alpha: U6N30_25485; 2-oxoglutarate/2-oxoacid ferredoxin oxidoreductase subunit beta: U6N30_25495.
(2) Pyruvate => Phosphoenolpyruvate. ATP + Pyruvate + H2O <=> AMP + Phosphoenolpyruvate + Orthophosphate (R00199, EC 2.7.9.2). Catalysed by pyruvate, water dikinase: U6N30_06485, U6N30_10480.
(3) Phosphoenolpyruvate => Oxaloacetate. Reaction R00345. No gene is listed for this step.
(4) Oxaloacetate <=> (S)-Malate. Reaction R00342 (mdh), as in step 10 of module M00009.
(5) (S)-Malate <=> Fumarate. Reaction R01082 (U6N30_03465), as in step 9 of module M00009.
(6) Fumarate <=> Succinate. Reaction R02164 (U6N30_03800, U6N30_03900), as in step 8 of module M00009.
(7) Succinate <=> Succinyl-CoA. Reaction R00405 (sucD, U6N30_24645), as in step 7 of module M00009.
(8) Succinyl-CoA <=> 2-Oxoglutarate. Reaction R01197 (U6N30_25485, U6N30_25495), as in the alternative to steps 4-5 of module M00009.
(9) 2-Oxoglutarate <=> Isocitrate. Reaction R00267 (U6N30_24585), as in step 3 of module M00010.
(10) Isocitrate => cis-Aconitate. Reaction R01900 (U6N30_17330), as in step 2 of module M00010.
(11) cis-Aconitate => Citrate. Reaction R01325 (U6N30_17330), as in step 2 of module M00010.
(12) Citrate => (3S)-Citryl-CoA. Reaction R01322. No gene is listed for this step.
(13) (3S)-Citryl-CoA => Oxaloacetate + Acetyl-CoA. Reaction R00354. No gene is listed for this step.

## Propanoyl-CoA metabolism, propanoyl-CoA => succinyl-CoA (module M00741, partly present)
(1) Propanoyl-CoA => (S)-Methylmalonyl-CoA. ATP + Propanoyl-CoA + HCO3- <=> ADP + Orthophosphate + (S)-Methylmalonyl-CoA (R01859, EC 6.4.1.3). Catalysed by acetyl-CoA/propionyl-CoA/long-chain acyl-CoA carboxylase, biotin carboxylase, biotin carboxyl carrier protein: U6N30_24165; acyl-CoA carboxylase epsilon subunit: U6N30_24150.
(2) (S)-Methylmalonyl-CoA => (R)-Methylmalonyl-CoA. (R)-Methylmalonyl-CoA <=> (S)-Methylmalonyl-CoA (R02765, EC 5.1.99.1). Catalysed by methylmalonyl-CoA/ethylmalonyl-CoA epimerase: mce (U6N30_22475).
(3) (R)-Methylmalonyl-CoA <=> Succinyl-CoA (R00833, EC 5.4.99.2). Catalysed by methylmalonyl-CoA mutase: U6N30_24305, U6N30_24315.

## Further reactions
Acetyl-CoA => Malonyl-CoA. ATP + Acetyl-CoA + HCO3- <=> ADP + Orthophosphate + Malonyl-CoA (R00742, EC 6.4.1.2). Catalysed by acetyl-CoA carboxylase biotin carboxyl carrier protein: U6N30_06505; acetyl-CoA/propionyl-CoA/long-chain acyl-CoA carboxylase, biotin carboxylase, biotin carboxyl carrier protein: U6N30_24165.
3-Hydroxypropionyl-CoA => Propenoyl-CoA. 3-Hydroxypropionyl-CoA <=> Propenoyl-CoA + H2O (R03045, EC 4.2.1.17). Catalysed by 3-hydroxyacyl-CoA dehydrogenase / enoyl-CoA hydratase / 3-hydroxybutyryl-CoA epimerase: U6N30_06280.
Crotonoyl-CoA <=> (S)-3-Hydroxybutanoyl-CoA. (S)-3-Hydroxybutanoyl-CoA <=> Crotonoyl-CoA + H2O (R03026, EC 4.2.1.150, 4.2.1.17). Catalysed by short-chain-enoyl-CoA hydratase: U6N30_07170, U6N30_32315; 3-hydroxyacyl-CoA dehydrogenase / enoyl-CoA hydratase / 3-hydroxybutyryl-CoA epimerase: U6N30_06280.
(S)-3-Hydroxybutanoyl-CoA <=> Acetoacetyl-CoA. (S)-3-Hydroxybutanoyl-CoA + NAD+ <=> Acetoacetyl-CoA + NADH + H+ (R01975, EC 1.1.1.35). Catalysed by 3-hydroxyacyl-CoA dehydrogenase / enoyl-CoA hydratase / 3-hydroxybutyryl-CoA epimerase: U6N30_06280.
Acetoacetyl-CoA <=> Acetyl-CoA. 2 Acetyl-CoA <=> CoA + Acetoacetyl-CoA (R00238, EC 2.3.1.9). Catalysed by acetyl-CoA C-acetyltransferase: U6N30_02915, U6N30_06270, U6N30_06315, U6N30_07390, U6N30_20130, U6N30_22470, U6N30_32040.
(2S)-Ethylmalonyl-CoA <=> (2R)-Ethylmalonyl-CoA (R09979, EC 5.1.99.1). Catalysed by methylmalonyl-CoA/ethylmalonyl-CoA epimerase: mce.
D-Erythrose 4-phosphate + Glycerone phosphate => Sedoheptulose 1,7-bisphosphate. Sedoheptulose 1,7-bisphosphate <=> Glycerone phosphate + D-Erythrose 4-phosphate (R01829, EC 4.1.2.13). Catalysed by fructose-bisphosphate aldolase, class II: fbaA.
Hydrogen peroxide => Oxygen. 2 Hydrogen peroxide <=> Oxygen + 2 H2O (R00009, EC 1.11.1.6). Catalysed by catalase: U6N30_16635.
Glyoxylate + L-Glutamate => 2-Oxoglutarate + Glycine. Glycine + 2-Oxoglutarate <=> Glyoxylate + L-Glutamate (R00372, EC 2.6.1.44). Catalysed by alanine-glyoxylate transaminase / serine-glyoxylate transaminase / serine-pyruvate transaminase: U6N30_12305.
Glyoxylate => Glycine. L-Alanine + Glyoxylate <=> Pyruvate + Glycine (R00369, EC 2.6.1.44). Catalysed by alanine-glyoxylate transaminase / serine-glyoxylate transaminase / serine-pyruvate transaminase: U6N30_12305.
L-Serine + Glyoxylate <=> Hydroxypyruvate + Glycine (R00588, EC 2.6.1.45). Catalysed by alanine-glyoxylate transaminase / serine-glyoxylate transaminase / serine-pyruvate transaminase: U6N30_12305.
Glycine => Ammonia. Glycine + Tetrahydrofolate + NAD+ <=> 5,10-Methylenetetrahydrofolate + Ammonia + CO2 + NADH + H+ (R01221, EC 1.4.1.27). Catalysed by dihydrolipoyl dehydrogenase: lpdA; glycine cleavage system H protein: gcvH (U6N30_13685).
(S)-Malate <=> Pyruvate. (S)-Malate + NAD+ <=> Pyruvate + CO2 + NADH + H+ (R00214, EC 1.1.1.38). Catalysed by malate dehydrogenase (oxaloacetate-decarboxylating): U6N30_22900.
Acetate => Acetyl-CoA. ATP + Acetate + CoA <=> AMP + Diphosphate + Acetyl-CoA (R00235, EC 6.2.1.1). Catalysed by acetyl-CoA synthetase: acs (U6N30_01135).
10-Formyltetrahydrofolate => 5,10-Methenyltetrahydrofolate. 5,10-Methenyltetrahydrofolate + H2O <=> 10-Formyltetrahydrofolate + H+ (R01655, EC 3.5.4.9). Catalysed by methylenetetrahydrofolate dehydrogenase (NADP+) / methenyltetrahydrofolate cyclohydrolase: U6N30_09095; methenyltetrahydrofolate cyclohydrolase: U6N30_09070.
5,10-Methenyltetrahydrofolate => 5,10-Methylenetetrahydrofolate. 5,10-Methylenetetrahydrofolate + NADP+ <=> 5,10-Methenyltetrahydrofolate + NADPH (R01220, EC 1.5.1.5). Catalysed by methylenetetrahydrofolate dehydrogenase (NADP+) / methenyltetrahydrofolate cyclohydrolase: U6N30_09095.
5,10-Methylenetetrahydrofolate => 5-Methyltetrahydrofolate. 5-Methyltetrahydrofolate + NAD+ <=> 5,10-Methylenetetrahydrofolate + NADH + H+ (R07168, EC 1.5.1.54). Catalysed by methylenetetrahydrofolate reductase (NADH): U6N30_09100.
Propanoyl-CoA => Propenoyl-CoA. Propanoyl-CoA + Oxygen <=> Propenoyl-CoA + Hydrogen peroxide (R12356, EC 1.3.3.6). Catalysed by acyl-CoA oxidase: U6N30_32030.
Dihydrolipoylprotein => Lipoylprotein. Dihydrolipoylprotein + NAD+ <=> Lipoylprotein + NADH + H+ (R03815, EC 1.8.1.4). Catalysed by dihydrolipoyl dehydrogenase: lpdA.
(Z)-But-2-ene-1,2,3-tricarboxylate <=> (2S,3R)-3-Hydroxybutane-1,2,3-tricarboxylate. (2S,3R)-3-Hydroxybutane-1,2,3-tricarboxylate <=> (Z)-But-2-ene-1,2,3-tricarboxylate + H2O (R04425, EC 4.2.1.99). Catalysed by aconitate hydratase A / 2-methylisocitrate dehydratase: U6N30_17330.
Pyruvate => Acetyl-CoA. Pyruvate + CoA + NAD+ <=> Acetyl-CoA + CO2 + NADH + H+ (R00209, EC 1.2.1.104). Catalysed by dihydrolipoyl dehydrogenase: lpdA.
Butanoyl-CoA => Crotonoyl-CoA. Butanoyl-CoA + FAD <=> FADH2 + Crotonoyl-CoA (R01175, EC 1.3.3.6). Catalysed by acyl-CoA oxidase: U6N30_32030.
Crotonoyl-CoA => Butanoyl-CoA. Butanoyl-CoA + NADP+ <=> Crotonoyl-CoA + NADPH + H+ (R09738, EC 1.3.1.86). Catalysed by crotonyl-CoA reductase: ccrA (U6N30_22480).
(S)-3-Hydroxybutanoyl-CoA <=> Acetoacetyl-CoA. (S)-3-Hydroxybutanoyl-CoA + NADP+ <=> Acetoacetyl-CoA + NADPH + H+ (R01976, EC 1.1.1.157). Catalysed by 3-hydroxybutyryl-CoA dehydrogenase: U6N30_22505, U6N30_32320.
2-Oxoglutarate => Succinyl-CoA. 2-Oxoglutarate + CoA + NAD+ <=> Succinyl-CoA + CO2 + NADH + H+ (R08549, EC 1.2.1.105). Catalysed by dihydrolipoyl dehydrogenase: lpdA.
alpha-D-Glucose 6-phosphate <=> beta-D-Fructose 6-phosphate (R02740, EC 5.3.1.9). Catalysed by glucose-6-phosphate isomerase: U6N30_17510.
Ammonia => Carbamoyl phosphate. ATP + Ammonia + HCO3- <=> ADP + Carbamoyl phosphate + H2O (R00150, EC 2.7.2.2). Catalysed by carbamate kinase: arcC (U6N30_31105).
Formate => CO2. Formate + NAD+ <=> H+ + CO2 + NADH (R00519, EC 1.17.1.9). Catalysed by formate dehydrogenase iron-sulfur subunit: U6N30_32860.
D-Gluconic acid => 6-Phospho-D-gluconate. ATP + D-Gluconic acid <=> ADP + 6-Phospho-D-gluconate (R01737, EC 2.7.1.12). Catalysed by gluconokinase: U6N30_05450.
Formaldehyde => Formate. Formaldehyde + NAD+ + H2O <=> Formate + NADH + H+ (R00604, EC 1.2.1.46). Catalysed by glutathione-independent formaldehyde dehydrogenase: U6N30_16960.

## Modules complete in this genome
Serine biosynthesis, glycerate-3P => serine (M00020)
Citrate cycle, first carbon oxidation, oxaloacetate => 2-oxoglutarate (M00010)
